One subsystem of 1_base (AuReMe/MeneVal), a genome-scale metabolic model of an organism or community that the file does not name: 6 reactions and 4 genes.

reaction | equation | compartment | EC | gene rule | PMID
Nucleoside diphosphate kinase | GDP + ATP -> ADP + GTP | cytosol | - | c3041 | -
GTP pyrophosphokinase | ATP + GDP -> AMP + ppGpp + H+ | cytosol | - | (c3347) or (c4475) | -
Guanosine-3',5'-bis(Diphosphate) 3'-pyrophosphohydrolase | H2O + ppGpp -> GDP + diphosphate | cytosol | - | c4475 | -
GTP pyrophosphokinase | ATP + GTP -> pppGpp + AMP + H+ | cytosol | - | (c3347) or (c4475) | -
Guanosine-5'-triphosphate,3'-diphosphate pyrophosphatase | H2O + pppGpp -> ppGpp + H+ + phosphate | cytosol | - | c4699 | -
Guanosine-3',5'-bis(Diphosphate) 3'-pyrophosphohydrolase | pppGpp + H2O -> GTP + diphosphate | cytosol | - | c4475 | -

Subsystem: ppGpp biosynthesis